iMAC868 (jplfaria/play): Vitamins and Cofactor Biosynthesis
Organism: Methanosarcina acetivorans C2A
9 reactions and 9 genes.
The model file names no subsystems; reactions are grouped by the subsystem or pathway that their identifiers have in BiGG, VMH, KEGG or MetaCyc, so a group may be only a fragment of its pathway.

1. sirohydrochlorin cobaltochelatase (SHCHCC), EC 4.99.1.3
   Dihydrosirohydrochlorin + Co2+ => Cobalt-precorrin-2 + 3 H+  (cytosol)
   Genes: cfbA or cfbA

2. precorrin-4 C11-methyltransferase (CPC4MT), EC 2.1.1.133
   Cobalt-precorrin 4 + S-Adenosyl-L-methionine => Cobalt-precorrin 5 + H+ + S-Adenosyl-L-homocysteine  (cytosol)
   Genes: MA_RS22250

3. precorrin-5 C1-methyltransferase (CPC5MT), EC 2.1.1.-
   H2O + S-Adenosyl-L-methionine + Cobalt-precorrin 5 => S-Adenosyl-L-homocysteine + Acetaldehyde + 2 H+ + Cobalt-precorrin 6  (cytosol)
   Genes: MA_RS02720

4. adenosylcobinamide-phosphate synthase (ADCPS1), EC 6.3.1.10
   ATP C10H12N5O13P3 + Adenosyl-cobyric acid + 1-Aminopropan-2-ol => Adenosyl cobinamide + H+ + ADP C10H12N5O10P2 + Phosphate  (cytosol)
   Genes: MA_RS04890

5. precorrin-6Y C5,15-methyltransferase (decarboxylating) (CPC6MT), EC 2.1.1.132
   Cobalt-dihydro-precorrin 6 + 2 S-Adenosyl-L-methionine => 2 S-Adenosyl-L-homocysteine + CO2 + Cobalt-precorrin 8 + 2 H+  (cytosol)
   Genes: MA_RS02715 and cbiT

6. precorrin-8X methylmutase (CPC8MM), EC 5.4.99.60
   Cobalt-precorrin 8 + H+ => Cobyrinate  (cytosol)
   Genes: MA_RS22230

7. Cob(II)yrinate a,c-diamide synthase (glutamine-hydrolysing) (CYRDAS)
   Cobyrinate + 2 L-Glutamine + H2O + 2 ATP C10H12N5O13P3 => Diphosphate + Cob(II)yrinate a,c diamide + H+ + 2 ADP C10H12N5O10P2 + 2 L-Glutamate  (cytosol)
   Genes: MA_RS00560 or cfbB

8. cob(II)yrinic acid a,c-diamide reductase (CYRDAR)
   NADH + 2 Cob(II)yrinate a,c diamide => 2 Cob(I)yrinate a,c diamide + NAD+ + H+  (cytosol)

9. adenosylcobinamide-phosphate synthase (ADCPS2), EC 6.3.1.10
   Adenosyl-cobyric acid + ATP C10H12N5O13P3 + D-1-Aminopropan-2-ol O-phosphate => H+ + Adenosyl cobinamide phosphate + ADP C10H12N5O10P2 + Phosphate  (cytosol)
   Genes: MA_RS04890

Genes: MA_RS02720, cfbA, MA_RS22250, MA_RS04890, MA_RS02715, cbiT, MA_RS22230, MA_RS00560, cfbB